EMBL GEMs Propionibacterium freudenreichii subsp freudenreichii DSM 20271: Glycolysis
Organism: Propionibacterium freudenreichii subsp freudenreichii DSM 20271
3 reactions and 1 gene.
The model file names no subsystems; reactions are grouped by the subsystem or pathway that their identifiers have in BiGG, VMH, KEGG or MetaCyc, so a group may be only a fragment of its pathway.

reaction | equation | compartment | EC | gene rule | PMID
Dehydrogluconokinase | ATP + 2 H+ + 2-Dehydro-D-gluconate → ADP + 6-Phospho-2-dehydro-D-gluconate | cytosol | 2.7.1.13 | - | -
Phosphogluconate 2 dehydrogenase | Nicotinamide adenine dinucleotide phosphate - reduced + 6-Phospho-2-dehydro-D-gluconate ⇌ 6-Phospho-D-gluconate + 2 H+ + Nicotinamide adenine dinucleotide phosphate | cytosol | 1.1.1.43 | WP_013162024.1 | -
GADktpp | Flavin adenine dinucleotide oxidized [cytosol] + D-Gluconate [periplasm] ⇌ Flavin adenine dinucleotide reduced [cytosol] + 2-Dehydro-D-gluconate [periplasm] | several | 1.1.99.3 | - | -